One subsystem of AGORA 1.03 Vibrio fluvialis PG41, a genome-scale metabolic model of Vibrio fluvialis PG41: 24 reactions and 23 genes.

1. Carbamoyl-Phosphate Synthase (Glutamine-Hydrolysing), EC 6.3.5.5
   2 ATP + L-glutamine + H2O + Bicarbonate → 2 ADP + Carbamoyl phosphate + L-glutamate(1-) + 2 H+ + phosphate  (cytosol)
   Genes: g.210314.CDS.4470

2. aspartate carbamoyltransferase, EC 2.1.3.2
   L-aspartate(1-) + Carbamoyl phosphate → N-Carbamoyl-L-aspartate + H+ + phosphate  (cytosol)
   Genes: ((g.210314.CDS.1972 or g.210314.CDS.2948)) or ((g.210314.CDS.2160 or g.210314.CDS.1612))

3. Dihydroorotase, EC 3.5.2.3
   (S)-dihydroorotate + H2O ⇌ N-Carbamoyl-L-aspartate + H+  (cytosol)
   Genes: ((g.210314.CDS.1695)) or ((g.210314.CDS.874))

4. CTP Synthase (Glutamine), EC 6.3.4.2
   ATP + L-glutamine + H2O + UTP → ADP + CTP + L-glutamate(1-) + 2 H+ + phosphate  (cytosol)
   Genes: ((g.210314.CDS.4470)) or ((g.210314.CDS.1968))

5. dihydoorotic acid dehydrogenase (quinone8)
   (S)-dihydroorotate + Ubiquinone-8 → Orotate + Ubiquinol-8  (cytosol)
   Genes: g.210314.CDS.3383

6. Orotidine-5-phosphate pyrophosphate phosphoribosyltransferase
   Orotate + 5-Phospho-alpha-D-ribose 1-diphosphate → Orotidine 5-phosphate + Diphosphate  (cytosol)
   Genes: ((g.210314.CDS.4535)) or ((g.210314.CDS.54))

7. Orotidine-5-Phosphate Decarboxylase, EC 4.1.1.23
   H+ + Orotidine 5-phosphate → CO2 + UMP  (cytosol)
   Genes: g.210314.CDS.362

8. dihydroorotic acid (menaquinone-8)
   (S)-dihydroorotate + Menaquinone 8 → Menaquinol 8 + Orotate  (cytosol)
   Genes: g.210314.CDS.3383

9. thymidine kinase GTPThymidine
   GTP + Thymidine → dTMP + GDP + H+  (cytosol)

10. Uridine Kinase (ATP:Uridine), EC 2.7.1.213, 2.7.1.48
   ATP + Uridine → ADP + H+ + UMP  (cytosol)
   Genes: g.210314.CDS.709

11. cytidine kinase (dCTP:Cytidine)
   Cytidine + dCTP → CMP + dCDP + H+  (cytosol)
   Genes: g.210314.CDS.709

12. cytidine kinase (dUTP:Cytidine)
   Cytidine + dUTP → CMP + dUDP + H+  (cytosol)
   Genes: g.210314.CDS.709

13. cytidine kinase (dATP:Cytidine)
   Cytidine + dATP → CMP + dADP + H+  (cytosol)
   Genes: g.210314.CDS.709

14. cytidine kinase (dGTP:Cytidine)
   Cytidine + dGTP → CMP + dGDP + H+  (cytosol)
   Genes: g.210314.CDS.709

15. cytidine kinase (dTTP:Cytidine)
   Cytidine + dTTP → CMP + dTDP + H+  (cytosol)
   Genes: g.210314.CDS.709

16. uridine kinase (GTP:Uridine), EC 2.7.1.48
   GTP + Uridine → GDP + H+ + UMP  (cytosol)
   Genes: g.210314.CDS.709

17. Urik3, EC 2.7.1.48
   ITP(3-) + Uridine → H+ + IDP(3-) + UMP  (cytosol)
   Genes: g.210314.CDS.709

18. uridine kinase (UTP:Uridine)
   Uridine + UTP → H+ + UDP + UMP  (cytosol)
   Genes: g.210314.CDS.709

19. uridine kinase (dCTP:Uridine)
   dCTP + Uridine → dCDP + H+ + UMP  (cytosol)
   Genes: g.210314.CDS.709

20. uridine kinase (dUTP:Uridine)
   dUTP + Uridine → dUDP + H+ + UMP  (cytosol)
   Genes: g.210314.CDS.709

21. uridine kinase (dATP:Uridine)
   dATP + Uridine → dADP + H+ + UMP  (cytosol)
   Genes: g.210314.CDS.709

22. uridine kinase (dGTP:Uridine)
   dGTP + Uridine → dGDP + H+ + UMP  (cytosol)
   Genes: g.210314.CDS.709

23. uridine kinase (dTTP:Uridine)
   dTTP + Uridine → dTDP + H+ + UMP  (cytosol)
   Genes: g.210314.CDS.709

24. yUMP synthetase
   alpha-D-Ribose 5-phosphate + uracil ⇌ H2O + Pseudouridine 5-phosphate  (cytosol)
   Genes: ((g.210314.CDS.329) and (g.210314.CDS.4134)) or ((g.210314.CDS.2337) and (g.210314.CDS.2060) and (g.210314.CDS.2935 or g.210314.CDS.2811) and (g.210314.CDS.856) and (g.210314.CDS.2363) and (g.210314.CDS.4413 or g.210314.CDS.2808))

Subsystem: Pyrimidine synthesis